One subsystem of Francisella_tularensis_subsp._novicida_U112_SEED_model (yw595/SEED), a genome-scale metabolic model of Francisella tularensis subsp. novicida U112: 3 reactions and 7 genes.

- Tetrahydrofolate + S-Aminomethyldihydrolipoylprotein -> NH3 + 5-10-Methylenetetrahydrofolate + Dihydrolipolprotein in the cytosol. S-aminomethyldihydrolipoylprotein:(6S)-tetrahydrofolate (EC 2.1.2.10), encoded by peg.1181.
- NAD + Dihydrolipolprotein <-> NADH + H+ + Lipoylprotein in the cytosol. dihydrolipoylprotein:NAD+ oxidoreductase (EC 1.8.1.4), encoded by (peg.1174) or (peg.1181) or (peg.1463) or (peg.1497) or (peg.499 and peg.500 and peg.501).
- Glycine + H+ + Lipoylprotein -> CO2 + S-Aminomethyldihydrolipoylprotein in the cytosol. glycine:lipoylprotein oxidoreductase (decarboxylating and (EC 1.4.4.2), encoded by peg.500 and peg.501.

Subsystem: Glycine cleavage system